Valine, leucine and isoleucine degradation in an organism or community that the file does not name
Subsystem of SRR9221901.asm1 (Gibbons-Lab/2021_microbiome_course_data), a genome-scale metabolic model of an organism or community that the file does not name. It holds 8 reactions and 3 genes.
The model file names no subsystems; reactions are grouped by the subsystem or pathway that their identifiers have in BiGG, VMH, KEGG or MetaCyc, so a group may be only a fragment of its pathway.

- Trans-2-Methylbut-2-enoyl-CoA + H2O => (S)-3-Hydroxy-2-methylbutyryl-CoA in the cytosol. 2 Methylprop 2 enoyl CoA  2 Methylbut 2 enoyl CoA (EC 4.2.1.17), encoded by k141_70_300.
- (S)-3-Hydroxy-2-methylbutyryl-CoA + NAD+ <=> 2-Methyl-3-acetoacetyl-CoA + H+ + NADH in the cytosol. 3 hydroxyacyl CoA dehydrogenase  2 Methylacetoacetyl CoA (EC 1.1.1.178, 1.1.1.35), encoded by k141_1_58.
- 2-Methyl-3-acetoacetyl-CoA + CoA => Acetyl-CoA + Propanoyl-CoA in the cytosol. 2-Methylacetyl-CoA thiolase (EC 2.3.1.16, 2.3.1.9), encoded by k141_70_299.
- FAD + Isobutyryl-CoA <=> 2-Methylprop-2-enoyl-CoA + FADH2 in the cytosol. R02661, no gene assigned.
- 3-Methylbut-2-enoyl-CoA + ATP + Bicarbonate => 3-Methylglutaconyl-CoA + ADP + Phosphate + H+ in the cytosol. MCTC_1, no gene assigned.
- 3-Methylglutaconyl-CoA + H2O <=> Hydroxymethylglutaryl CoA in the cytosol. Methylglutaconyl-CoA hydratase (EC 4.2.1.18), no gene assigned.
- 4-Methyl-2-oxopentanoate + CoA + NAD+ <=> CO2 + Isovaleryl-CoA + NADH in the cytosol. 2-oxoisovalerate dehydrogenase (acylating; 4-methyl-2-oxopentaoate) (EC 1.2.1.25), no gene assigned.
- (S)-3-Methyl-2-oxopentanoate + CoA + NAD+ => 2-Methylbutanoyl-CoA + CO2 + NADH in the cytosol. 2-oxoisovalerate dehydrogenase (acylating; 3-methyl-2-oxopentanoate) (EC 1.2.1.25), no gene assigned.

Genes: k141_70_300, k141_1_58, k141_70_299